Burkholderia.gladioli_23_model (LanCong07/maize): Transport, Inner Membrane
Organism: Burkholderia gladioli
127 reactions and 18 genes.
The model file names no subsystems; reactions are grouped by the subsystem or pathway that their identifiers have in BiGG, VMH, KEGG or MetaCyc, so a group may be only a fragment of its pathway.

reaction | equation | compartment | EC | gene rule | PMID
12DGR120tipp: 1,2 diacylglycerol transport via flipping (periplasm to cytoplasm, n-C12:0) | 1,2-Diacyl-sn-glycerol (didodecanoyl, n-C12:0) [periplasm] → 1,2-Diacyl-sn-glycerol (didodecanoyl, n-C12:0) [cytosol] | several | - | - | -
12DGR140tipp: 1,2 diacylglycerol transport via flipping (periplasm to cytoplasm, n-C14:0) | 1,2-Diacyl-sn-glycerol (ditetradecanoyl, n-C14:0) [periplasm] → 1,2-Diacyl-sn-glycerol (ditetradecanoyl, n-C14:0) [cytosol] | several | - | - | -
12DGR141tipp: 1,2 diacylglycerol transport via flipping (periplasm to cytoplasm, n-C14:1) | 1,2-Diacyl-sn-glycerol (ditetradec-7-enoyl, n-C14:1) [periplasm] → 1,2-Diacyl-sn-glycerol (ditetradec-7-enoyl, n-C14:1) [cytosol] | several | - | - | -
12DGR160tipp: 1,2 diacylglycerol transport via flipping (periplasm to cytoplasm, n-C16:0) | 1,2-Diacyl-sn-glycerol (dihexadecanoyl, n-C16:0) [periplasm] → 1,2-Diacyl-sn-glycerol (dihexadecanoyl, n-C16:0) [cytosol] | several | - | - | -
12DGR161tipp: 1,2 diacylglycerol transport via flipping (periplasm to cytoplasm, n-C16:1) | 1,2-Diacyl-sn-glycerol (dihexadec-9-enoyl, n-C16:1) [periplasm] → 1,2-Diacyl-sn-glycerol (dihexadec-9-enoyl, n-C16:1) [cytosol] | several | - | - | -
12DGR180tipp: 1,2 diacylglycerol transport via flipping (periplasm to cytoplasm, n-C18:0) | 1,2-Diacyl-sn-glycerol (dioctadecanoyl, n-C18:0) [periplasm] → 1,2-Diacyl-sn-glycerol (dioctadecanoyl, n-C18:0) [cytosol] | several | - | - | -
12DGR181tipp: 1,2 diacylglycerol transport via flipping (periplasm to cytoplasm, n-C18:1) | 1,2-Diacyl-sn-glycerol (dioctadec-11-enoyl, n-C18:1) [periplasm] → 1,2-Diacyl-sn-glycerol (dioctadec-11-enoyl, n-C18:1) [cytosol] | several | - | - | -
2AGPE120tipp: 2-Acyl-sn-glycero-3-phosphoethanolamine (n-C12:0) transporter via facilitated diffusion (periplasm) | 2-Acyl-sn-glycero-3-phosphoethanolamine (n-C12:0) [periplasm] → 2-Acyl-sn-glycero-3-phosphoethanolamine (n-C12:0) [cytosol] | several | - | - | -
2AGPE140tipp: 2-Acyl-sn-glycero-3-phosphoethanolamine (n-C14:0) transporter via facilitated diffusion (periplasm) | 2-Acyl-sn-glycero-3-phosphoethanolamine (n-C14:0) [periplasm] → 2-Acyl-sn-glycero-3-phosphoethanolamine (n-C14:0) [cytosol] | several | - | - | -
2AGPE141tipp: 2-Acyl-sn-glycero-3-phosphoethanolamine (n-C14:1) transporter via facilitated diffusion (periplasm) | 2-Acyl-sn-glycero-3-phosphoethanolamine (n-C14:1) [periplasm] → 2-Acyl-sn-glycero-3-phosphoethanolamine (n-C14:1) [cytosol] | several | - | - | -
2AGPE161tipp: 2-Acyl-sn-glycero-3-phosphoethanolamine (n-C16:1) transporter via facilitated diffusion (periplasm) | 2-Acyl-sn-glycero-3-phosphoethanolamine (n-C16:1) [periplasm] → 2-Acyl-sn-glycero-3-phosphoethanolamine (n-C16:1) [cytosol] | several | - | - | -
2AGPG160tipp: 2-Acyl-sn-glycero-3-phosphoglycerol (n-C16:0) transporter via facilitated diffusion (periplasm) | 2-Acyl-sn-glycero-3-phosphoglycerol (n-C16:0) [periplasm] → 2-Acyl-sn-glycero-3-phosphoglycerol (n-C16:0) [cytosol] | several | - | - | -
2AGPG180tipp: 2-Acyl-sn-glycero-3-phosphoglycerol (n-C18:0) transporter via facilitated diffusion (periplasm) | 2-Acyl-sn-glycero-3-phosphoglycerol (n-C18:0) [periplasm] → 2-Acyl-sn-glycero-3-phosphoglycerol (n-C18:0) [cytosol] | several | - | - | -
3MBt2pp: H+/Isovalerate symport (periplasm) | 3-Methylbutanoic acid [periplasm] + H+ [periplasm] → 3-Methylbutanoic acid [cytosol] + H+ [cytosol] | several | - | bin2_SPAdes_re_assembly_contigs_fa_190 | -
3MBt4pp: Na+/Isovalerate symport (periplasm) | 3-Methylbutanoic acid [periplasm] + Sodium [periplasm] → 3-Methylbutanoic acid [cytosol] + Sodium [cytosol] | several | - | bin2_SPAdes_re_assembly_contigs_fa_190 | -
ACACt2pp: Acetoacetate transport via proton symport  (periplasm) | Acetoacetate [periplasm] + H+ [periplasm] → Acetoacetate [cytosol] + H+ [cytosol] | several | - | bin2_SPAdes_re_assembly_contigs_fa_97 | -
ACt2rpp: Acetate reversible transport via proton symport (periplasm) | Acetate [periplasm] + H+ [periplasm] → Acetate [cytosol] + H+ [cytosol] | several | - | bin2_SPAdes_re_assembly_contigs_fa_190 | -
ACt4pp: Na+/Acetate symport (periplasm) | Acetate [periplasm] + Sodium [periplasm] → Acetate [cytosol] + Sodium [cytosol] | several | - | bin2_SPAdes_re_assembly_contigs_fa_190 | -
AIRStpp: Aminoimidazole riboside facilitated transport periplasm | Aminoimidazole-riboside [periplasm] ⇌ Aminoimidazole-riboside [cytosol] | several | - | - | -
ALAALAabcpp: D-alanyl-D-alanine (DalaDala) transport via ABC system (periplasm) | D-Alanyl-D-alanine [periplasm] + ATP [cytosol] + H2O [cytosol] → ADP [cytosol] + D-Alanyl-D-alanine [cytosol] + H+ [cytosol] + Phosphate [cytosol] | several | - | bin2_SPAdes_re_assembly_contigs_fa_187 | -
ARGabcpp: L-arginine transport via ABC system (periplasm) | L-Arginine [periplasm] + ATP [cytosol] + H2O [cytosol] → ADP [cytosol] + L-Arginine [cytosol] + H+ [cytosol] + Phosphate [cytosol] | several | 3.6.3.21 | bin2_SPAdes_re_assembly_contigs_fa_47 | -
ASPabcpp: L-aspartate transport via ABC system (periplasm) | L-Aspartate [periplasm] + ATP [cytosol] + H2O [cytosol] → ADP [cytosol] + L-Aspartate [cytosol] + H+ [cytosol] + Phosphate [cytosol] | several | 3.6.3.21 | bin2_SPAdes_re_assembly_contigs_fa_47 | -
BHBtpp: Transport of (r)-3-hydroxybutanoate [extraorganism-cytosol](passive) | (R)-3-Hydroxybutanoate [periplasm] + H+ [periplasm] → (R)-3-Hydroxybutanoate [cytosol] + H+ [cytosol] | several | - | bin2_SPAdes_re_assembly_contigs_fa_222 | -
RHA40tpp: R 3 Hydroxy acid transport diffusion C40   periplasm | (R)-3-Hydroxybutanoate [periplasm] ⇌ (R)-3-Hydroxybutanoate [cytosol] | several | - | - | -
BUTSO3abcpp: Butanesulfonate transport via ABC system (periplasm) | ATP [cytosol] + Butanesulfonate [periplasm] + H2O [cytosol] → ADP [cytosol] + Butanesulfonate [cytosol] + H+ [cytosol] + Phosphate [cytosol] | several | - | - | -
BUTt2rpp: Butyrate transport via proton symport, reversible (periplasm) | Butyrate (n-C4:0) [periplasm] + H+ [periplasm] → Butyrate (n-C4:0) [cytosol] + H+ [cytosol] | several | - | bin2_SPAdes_re_assembly_contigs_fa_190 or bin2_SPAdes_re_assembly_contigs_fa_97 | -
BUTt4pp: Butyrate transport via sodium symport (periplasm) | Butyrate (n-C4:0) [periplasm] + Sodium [periplasm] → Butyrate (n-C4:0) [cytosol] + Sodium [cytosol] | several | - | bin2_SPAdes_re_assembly_contigs_fa_190 | -
CGLYabcpp: L-Cysteinylglycine (Cys-Gly) transport via ABC system (periplasm) | ATP [cytosol] + Cys Gly [periplasm] + H2O [cytosol] → ADP [cytosol] + Cys Gly [cytosol] + H+ [cytosol] + Phosphate [cytosol] | several | - | bin2_SPAdes_re_assembly_contigs_fa_187 | -
CMt2ppi: Chloramphenicol transport via diffusion  periplasm to cytosol | Chloramphenicol [periplasm] → Chloramphenicol [cytosol] | several | - | - | -
CO2tpp: CO2 transporter via diffusion (periplasm) | CO2 [periplasm] ⇌ CO2 [cytosol] | several | - | none (spontaneous) | -
CRNt2rpp: L-carnitine outward transport (H+ antiport) | L-Carnitine [periplasm] + H+ [periplasm] → L-Carnitine [cytosol] + H+ [cytosol] | several | - | bin2_SPAdes_re_assembly_contigs_fa_156 | -
CTBTabcpp: Crotonobetaine transport via ABC system (periplasm) | ATP [cytosol] + Crotonobetaine [periplasm] + H2O [cytosol] → ADP [cytosol] + Crotonobetaine [cytosol] + H+ [cytosol] + Phosphate [cytosol] | several | - | - | -
CTBTt2rpp: Cronobetaine outward transport (H+ antiport) | Crotonobetaine [periplasm] + H+ [periplasm] ⇌ Crotonobetaine [cytosol] + H+ [cytosol] | several | - | bin2_SPAdes_re_assembly_contigs_fa_156 | -
CYSabcpp: L-cysteine uptake via ABC system (periplasm) | ATP [cytosol] + L-Cysteine [periplasm] + H2O [cytosol] → ADP [cytosol] + L-Cysteine [cytosol] + H+ [cytosol] + Phosphate [cytosol] | several | 3.6.3.21 | bin2_SPAdes_re_assembly_contigs_fa_47 | -
DALAabcpp: D-alanine transport via ABC peptide transporter | D-Alanine [periplasm] + ATP [cytosol] + H2O [cytosol] → ADP [cytosol] + D-Alanine [cytosol] + H+ [cytosol] + Phosphate [cytosol] | several | - | - | -
DAPabcpp: M-diaminopimelic acid ABC transport (periplasm) | Meso-2,6-Diaminoheptanedioate [periplasm] + ATP [cytosol] + H2O [cytosol] → Meso-2,6-Diaminoheptanedioate [cytosol] + ADP [cytosol] + H+ [cytosol] + Phosphate [cytosol] | several | - | - | -
ETHSO3abcpp: Ethanesulfonate transport via ABC system (periplasm) | ATP [cytosol] + Ethanesulfonate [periplasm] + H2O [cytosol] → ADP [cytosol] + Ethanesulfonate [cytosol] + H+ [cytosol] + Phosphate [cytosol] | several | - | - | -
FACOAL50t2pp: Fatty-acid--CoA ligase (pentanoate / valerate transport via vectoral Co-A coupling) | ATP [cytosol] + CoA [cytosol] + H+ [periplasm] + Pentanoate [periplasm] → AMP [cytosol] + H+ [cytosol] + Diphosphate [cytosol] + Pentanoyl-CoA [cytosol] | several | - | bin2_SPAdes_re_assembly_contigs_fa_102 or bin2_SPAdes_re_assembly_contigs_fa_93 | -
FE2Gabcpp: Iron (II) transport via ABC system (GTP) (periplasm) | Fe2+ [periplasm] + GTP [cytosol] + H2O [cytosol] → Fe2+ [cytosol] + GDP [cytosol] + H+ [cytosol] + Phosphate [cytosol] | several | - | - | -
FUCtpp: L-fucose transport via proton symport (periplasm) | L-Fucose [periplasm] + H+ [periplasm] → L-Fucose [cytosol] + H+ [cytosol] | several | - | bin2_SPAdes_re_assembly_contigs_fa_69 | -
G3PEabcpp: Sn-glycerol-3-phosphoethanolamine transport via ABC system (periplasm) | ATP [cytosol] + Sn-Glycero-3-phosphoethanolamine [periplasm] + H2O [cytosol] → ADP [cytosol] + Sn-Glycero-3-phosphoethanolamine [cytosol] + H+ [cytosol] + Phosphate [cytosol] | several | - | bin2_SPAdes_re_assembly_contigs_fa_28 | -
G3PGabcpp: Sn-glycerol-3-phosphoglycerol transport via ABC system (periplasm) | ATP [cytosol] + Glycerophosphoglycerol [periplasm] + H2O [cytosol] → ADP [cytosol] + Glycerophosphoglycerol [cytosol] + H+ [cytosol] + Phosphate [cytosol] | several | - | bin2_SPAdes_re_assembly_contigs_fa_28 | -
GLNabcpp: L-glutamine transport via ABC system (periplasm) | ATP [cytosol] + L-Glutamine [periplasm] + H2O [cytosol] → ADP [cytosol] + L-Glutamine [cytosol] + H+ [cytosol] + Phosphate [cytosol] | several | 3.6.3.21 | bin2_SPAdes_re_assembly_contigs_fa_47 | -
GLUabcpp: L-glutamate transport via ABC system (periplasm) | ATP [cytosol] + L-Glutamate [periplasm] + H2O [cytosol] → ADP [cytosol] + L-Glutamate [cytosol] + H+ [cytosol] + Phosphate [cytosol] | several | 3.6.3.21 | bin2_SPAdes_re_assembly_contigs_fa_47 | -
GLYC3Pabcpp: Sn-Glycerol 3-phosphate transport via ABC system (periplasm) | ATP [cytosol] + Glycerol 3-phosphate [periplasm] + H2O [cytosol] → ADP [cytosol] + Glycerol 3-phosphate [cytosol] + H+ [cytosol] + Phosphate [cytosol] | several | 3.6.3.20 | bin2_SPAdes_re_assembly_contigs_fa_28 | -
GLYCtpp: Glycerol transport via channel (periplasm) | Glycerol [cytosol] ⇌ Glycerol [periplasm] | several | - | none (spontaneous) | -
GTHRDabc2pp: Glutathione export via ABC system (cytoplasm to periplasm) | ATP [cytosol] + Reduced glutathione [cytosol] + H2O [cytosol] → ADP [cytosol] + Reduced glutathione [periplasm] + H+ [cytosol] + Phosphate [cytosol] | several | - | - | -
H2Otpp: H2O transport via diffusion (periplasm) | H2O [periplasm] ⇌ H2O [cytosol] | several | - | none (spontaneous) | -
HEXt2rpp: Hexanoate transport via proton symport, reversible (periplasm) | H+ [periplasm] + Hexanoate (n-C6:0) [periplasm] → H+ [cytosol] + Hexanoate (n-C6:0) [cytosol] | several | - | bin2_SPAdes_re_assembly_contigs_fa_97 | -
HISabcpp: L-histidine transport via ABC system (periplasm) | ATP [cytosol] + H2O [cytosol] + L-Histidine [periplasm] → ADP [cytosol] + H+ [cytosol] + L-Histidine [cytosol] + Phosphate [cytosol] | several | 3.6.3.21 | bin2_SPAdes_re_assembly_contigs_fa_47 | -
HISt2rpp: L-histidine reversible transport via proton symport (periplasm) | H+ [periplasm] + L-Histidine [periplasm] → H+ [cytosol] + L-Histidine [cytosol] | several | - | bin2_SPAdes_re_assembly_contigs_fa_210 | -
INDOLEt2pp: Indole transport via proton symport, irreversible (periplasm) | H+ [periplasm] + Indole [periplasm] → H+ [cytosol] + Indole [cytosol] | several | - | bin2_SPAdes_re_assembly_contigs_fa_174 | -
ISETACabcpp: Isethionate transport via ABC system (periplasm) | ATP [cytosol] + H2O [cytosol] + Isethionic acid [periplasm] → ADP [cytosol] + H+ [cytosol] + Isethionic acid [cytosol] + Phosphate [cytosol] | several | - | - | -
LYSabcpp: L-lysine transport via ABC system (periplasm) | ATP [cytosol] + H2O [cytosol] + L-Lysine [periplasm] → ADP [cytosol] + H+ [cytosol] + L-Lysine [cytosol] + Phosphate [cytosol] | several | 3.6.3.21 | bin2_SPAdes_re_assembly_contigs_fa_47 | -
MALTHXabcpp: Maltohexaose transport via ABC system (periplasm) | ATP [cytosol] + H2O [cytosol] + Maltohexaose [periplasm] → ADP [cytosol] + H+ [cytosol] + Maltohexaose [cytosol] + Phosphate [cytosol] | several | - | bin2_SPAdes_re_assembly_contigs_fa_28 | -
MALTabcpp: Maltose transport via ABC system (periplasm) | ATP [cytosol] + H2O [cytosol] + Maltose [periplasm] → ADP [cytosol] + H+ [cytosol] + Maltose [cytosol] + Phosphate [cytosol] | several | 3.6.3.19 | bin2_SPAdes_re_assembly_contigs_fa_28 | -
M_XYLtpp: Passive diffusion | M-Xylene [periplasm] ⇌ M-Xylene [cytosol] | several | - | - | -
PA120abcpp: Phosphatidate transport via ABC system (n-C12:0, periplasm) | ATP [cytosol] + H2O [cytosol] + 1,2-didodecanoyl-sn-glycerol 3-phosphate [cytosol] → ADP [cytosol] + H+ [cytosol] + 1,2-didodecanoyl-sn-glycerol 3-phosphate [periplasm] + Phosphate [cytosol] | several | - | bin2_SPAdes_re_assembly_contigs_fa_106 | -
PA140abcpp: Phosphatidate transport via ABC system (n-C14:0, periplasm) | ATP [cytosol] + H2O [cytosol] + 1,2-ditetradecanoyl-sn-glycerol 3-phosphate [cytosol] → ADP [cytosol] + H+ [cytosol] + 1,2-ditetradecanoyl-sn-glycerol 3-phosphate [periplasm] + Phosphate [cytosol] | several | - | bin2_SPAdes_re_assembly_contigs_fa_106 | -
PA141abcpp: Phosphatidate transport via ABC system (n-C14:1, periplasm) | ATP [cytosol] + H2O [cytosol] + 1,2-ditetradec-7-enoyl-sn-glycerol 3-phosphate [cytosol] → ADP [cytosol] + H+ [cytosol] + 1,2-ditetradec-7-enoyl-sn-glycerol 3-phosphate [periplasm] + Phosphate [cytosol] | several | - | bin2_SPAdes_re_assembly_contigs_fa_106 | -
PA160abcpp: Phosphatidate transport via ABC system (n-C16:0, periplasm) | ATP [cytosol] + H2O [cytosol] + 1,2-dihexadecanoyl-sn-glycerol 3-phosphate [cytosol] → ADP [cytosol] + H+ [cytosol] + 1,2-dihexadecanoyl-sn-glycerol 3-phosphate [periplasm] + Phosphate [cytosol] | several | - | bin2_SPAdes_re_assembly_contigs_fa_106 | -
PA161abcpp: Phosphatidate transport via ABC system (n-C16:1, periplasm) | ATP [cytosol] + H2O [cytosol] + 1,2-dihexadec-9-enoyl-sn-glycerol 3-phosphate [cytosol] → ADP [cytosol] + H+ [cytosol] + 1,2-dihexadec-9-enoyl-sn-glycerol 3-phosphate [periplasm] + Phosphate [cytosol] | several | - | bin2_SPAdes_re_assembly_contigs_fa_106 | -
PA180abcpp: Phosphatidate transport via ABC system (n-C18:0, periplasm) | ATP [cytosol] + H2O [cytosol] + 1,2-dioctadecanoyl-sn-glycerol 3-phosphate [cytosol] → ADP [cytosol] + H+ [cytosol] + 1,2-dioctadecanoyl-sn-glycerol 3-phosphate [periplasm] + Phosphate [cytosol] | several | - | bin2_SPAdes_re_assembly_contigs_fa_106 | -
PA181abcpp: Phosphatidate transport via ABC system (n-C18:1, periplasm) | ATP [cytosol] + H2O [cytosol] + 1,2-dioctadec-11-enoyl-sn-glycerol 3-phosphate [cytosol] → ADP [cytosol] + H+ [cytosol] + 1,2-dioctadec-11-enoyl-sn-glycerol 3-phosphate [periplasm] + Phosphate [cytosol] | several | - | bin2_SPAdes_re_assembly_contigs_fa_106 | -
PE120abcpp: Phosphatidylethanolamine transport via ABC system (n-C12:0, periplasm) | ATP [cytosol] + H2O [cytosol] + Phosphatidylethanolamine (didodecanoyl, n-C12:0) [cytosol] → ADP [cytosol] + H+ [cytosol] + Phosphatidylethanolamine (didodecanoyl, n-C12:0) [periplasm] + Phosphate [cytosol] | several | - | bin2_SPAdes_re_assembly_contigs_fa_106 | -
PE140abcpp: Phosphatidylethanolamine transport via ABC system (n-C14:0, periplasm) | ATP [cytosol] + H2O [cytosol] + Phosphatidylethanolamine (ditetradecanoyl, n-C14:0) [cytosol] → ADP [cytosol] + H+ [cytosol] + Phosphatidylethanolamine (ditetradecanoyl, n-C14:0) [periplasm] + Phosphate [cytosol] | several | - | bin2_SPAdes_re_assembly_contigs_fa_106 | -
PE141abcpp: Phosphatidylethanolamine transport via ABC system (n-C14:1, periplasm) | ATP [cytosol] + H2O [cytosol] + Phosphatidylethanolamine (ditetradec-7-enoyl, n-C14:1) [cytosol] → ADP [cytosol] + H+ [cytosol] + Phosphatidylethanolamine (ditetradec-7-enoyl, n-C14:1) [periplasm] + Phosphate [cytosol] | several | - | bin2_SPAdes_re_assembly_contigs_fa_106 | -
PE161abcpp: Phosphatidylethanolamine transport via ABC system (n-C16:1, periplasm) | ATP [cytosol] + H2O [cytosol] + Phosphatidylethanolamine (dihexadec-9enoyl, n-C16:1) [cytosol] → ADP [cytosol] + H+ [cytosol] + Phosphatidylethanolamine (dihexadec-9enoyl, n-C16:1) [periplasm] + Phosphate [cytosol] | several | - | bin2_SPAdes_re_assembly_contigs_fa_106 | -
PG120abcpp: Phosphatidylglycerol transport via ABC system (n-C12:0, periplasm) | ATP [cytosol] + H2O [cytosol] + Phosphatidylglycerol (didodecanoyl, n-C12:0) [cytosol] → ADP [cytosol] + H+ [cytosol] + Phosphatidylglycerol (didodecanoyl, n-C12:0) [periplasm] + Phosphate [cytosol] | several | - | bin2_SPAdes_re_assembly_contigs_fa_106 | -
PG140abcpp: Phosphatidylglycerol transport via ABC system (n-C14:0, periplasm) | ATP [cytosol] + H2O [cytosol] + Phosphatidylglycerol (ditetradecanoyl, n-C14:0) [cytosol] → ADP [cytosol] + H+ [cytosol] + Phosphatidylglycerol (ditetradecanoyl, n-C14:0) [periplasm] + Phosphate [cytosol] | several | - | bin2_SPAdes_re_assembly_contigs_fa_106 | -
PG141abcpp: Phosphatidylglycerol transport via ABC system (n-C14:1, periplasm) | ATP [cytosol] + H2O [cytosol] + Phosphatidylglycerol (ditetradec-7-enoyl, n-C14:1) [cytosol] → ADP [cytosol] + H+ [cytosol] + Phosphatidylglycerol (ditetradec-7-enoyl, n-C14:1) [periplasm] + Phosphate [cytosol] | several | - | bin2_SPAdes_re_assembly_contigs_fa_106 | -
PG160abcpp: Phosphatidylglycerol transport via ABC system (n-C16:0, periplasm) | ATP [cytosol] + H2O [cytosol] + Phosphatidylglycerol (dihexadecanoyl, n-C16:0) [cytosol] → ADP [cytosol] + H+ [cytosol] + Phosphatidylglycerol (dihexadecanoyl, n-C16:0) [periplasm] + Phosphate [cytosol] | several | - | bin2_SPAdes_re_assembly_contigs_fa_106 | -
PG161abcpp: Phosphatidylglycerol transport via ABC system (n-C16:1, periplasm) | ATP [cytosol] + H2O [cytosol] + Phosphatidylglycerol (dihexadec-9-enoyl, n-C16:1) [cytosol] → ADP [cytosol] + H+ [cytosol] + Phosphatidylglycerol (dihexadec-9-enoyl, n-C16:1) [periplasm] + Phosphate [cytosol] | several | - | bin2_SPAdes_re_assembly_contigs_fa_106 | -
PG180abcpp: Phosphatidylglycerol transport via ABC system (n-C18:0, periplasm) | ATP [cytosol] + H2O [cytosol] + Phosphatidylglycerol (dioctadecanoyl, n-C18:0) [cytosol] → ADP [cytosol] + H+ [cytosol] + Phosphatidylglycerol (dioctadecanoyl, n-C18:0) [periplasm] + Phosphate [cytosol] | several | - | bin2_SPAdes_re_assembly_contigs_fa_106 | -
PG181abcpp: Phosphatidylglycerol transport via ABC system (n-C18:1, periplasm) | ATP [cytosol] + H2O [cytosol] + Phosphatidylglycerol (dioctadec-11-enoyl, n-C18:1) [cytosol] → ADP [cytosol] + H+ [cytosol] + Phosphatidylglycerol (dioctadec-11-enoyl, n-C18:1) [periplasm] + Phosphate [cytosol] | several | - | bin2_SPAdes_re_assembly_contigs_fa_106 | -
PGP180abcpp: Phosphatidylglycerophosphate transport via ABC system (n-C18:0, periplasm) | ATP [cytosol] + H2O [cytosol] + Phosphatidylglycerophosphate (dioctadecanoyl, n-C18:0) [cytosol] → ADP [cytosol] + H+ [cytosol] + Phosphatidylglycerophosphate (dioctadecanoyl, n-C18:0) [periplasm] + Phosphate [cytosol] | several | - | bin2_SPAdes_re_assembly_contigs_fa_106 | -
PHEt2rpp: L-phenylalanine reversible transport via proton symport (periplasm) | H+ [periplasm] + L-Phenylalanine [periplasm] → H+ [cytosol] + L-Phenylalanine [cytosol] | several | - | bin2_SPAdes_re_assembly_contigs_fa_210 | -
PPAt2pp: H+/Propionate symporter (periplasm) | H+ [periplasm] + Propionate (n-C3:0) [periplasm] → H+ [cytosol] + Propionate (n-C3:0) [cytosol] | several | - | bin2_SPAdes_re_assembly_contigs_fa_190 | -
PPAt4pp: Na+/Propionate symporter (periplasm) | Sodium [periplasm] + Propionate (n-C3:0) [periplasm] → Sodium [cytosol] + Propionate (n-C3:0) [cytosol] | several | - | bin2_SPAdes_re_assembly_contigs_fa_190 | -
PROabcpp: L-proline transport via ABC system (periplasm) | ATP [cytosol] + H2O [cytosol] + L-Proline [periplasm] → ADP [cytosol] + H+ [cytosol] + Phosphate [cytosol] + L-Proline [cytosol] | several | - | bin2_SPAdes_re_assembly_contigs_fa_47 | -
PROt2rpp: L-proline reversible transport via proton symport (periplasm) | H+ [periplasm] + L-Proline [periplasm] → H+ [cytosol] + L-Proline [cytosol] | several | - | bin2_SPAdes_re_assembly_contigs_fa_156 | -
PTRCabcpp: Putrescine transport via ABC system (periplasm) | ATP [cytosol] + H2O [cytosol] + Putrescine [periplasm] → ADP [cytosol] + H+ [cytosol] + Phosphate [cytosol] + Putrescine [cytosol] | several | 3.6.3.31 | bin2_SPAdes_re_assembly_contigs_fa_73 | -
PYRt2rpp: Pyruvate reversible transport via proton symport (periplasm) | H+ [periplasm] + Pyruvate [periplasm] → H+ [cytosol] + Pyruvate [cytosol] | several | - | bin2_SPAdes_re_assembly_contigs_fa_190 | -
PYRt4pp: Pyruvate transport via sodium symport | Sodium [periplasm] + Pyruvate [periplasm] → Sodium [cytosol] + Pyruvate [cytosol] | several | - | bin2_SPAdes_re_assembly_contigs_fa_190 | -
P_XYLtpp: P methyltoluene passive diffusion | P-methyltoluene [periplasm] → P-methyltoluene [cytosol] | several | - | - | -
QUINtpp: Quinateproton symport transport | H+ [periplasm] + Quinate [periplasm] → H+ [cytosol] + Quinate [cytosol] | several | - | bin2_SPAdes_re_assembly_contigs_fa_122 | -
RHA101tpp: R 3 Hydroxy acid transport diffusion C101   periplasm | 3 Hydroxy 4Z decenic acid [periplasm] ⇌ 3 Hydroxy 4Z decenic acid [cytosol] | several | - | - | -
RHA120tpp: R 3 Hydroxy acid transport diffusion C120   periplasm | 3 Hydroxydodecanoic acid [periplasm] ⇌ 3 Hydroxydodecanoic acid [cytosol] | several | - | - | -
RHA141d5tpp: R 3 Hydroxy acid transport diffusion C141   periplasm | 3 hydroxy 5Z tetradecenic acid [periplasm] ⇌ 3 hydroxy 5Z tetradecenic acid [cytosol] | several | - | - | -
RHA60tpp: R 3 Hydroxy acid transport diffusion C60   periplasm | 3 hydroxyhexanoic acid [periplasm] ⇌ 3 hydroxyhexanoic acid [cytosol] | several | - | - | -
RHA70tpp: R 3 Hydroxy acid transport diffusion C70   periplasm | 3 hydroxyheptanoic acid [periplasm] ⇌ 3 hydroxyheptanoic acid [cytosol] | several | - | - | -
RHA90tpp: R 3 Hydroxy acid transport diffusion C90   periplasm | 3 hydroxynonanoic acid [periplasm] ⇌ 3 hydroxynonanoic acid [cytosol] | several | - | - | -
RHAP100tpp: R 3 Hydroxyphenyl acid transport diffusion C100   periplasm | 3 Hydroxy 10 phenyldecanoic acid [periplasm] ⇌ 3 Hydroxy 10 phenyldecanoic acid [cytosol] | several | - | - | -
RHAP40tpp: R 3 Hydroxyphenyl acid transport diffusion C40   periplasm | 3 Hydroxyphenylbutanoic acid [periplasm] ⇌ 3 Hydroxyphenylbutanoic acid [cytosol] | several | - | - | -
RHAP70tpp: R 3 Hydroxyphenyl acid transport diffusion C70   periplasm | 3 Hydroxy 7 phenylheptanoic acid [periplasm] ⇌ 3 Hydroxy 7 phenylheptanoic acid [cytosol] | several | - | - | -
RHAP80tpp: R 3 Hydroxyphenyl acid transport diffusion C80   periplasm | 3 Hydroxy 8 phenyloctanoic acid [periplasm] ⇌ 3 Hydroxy 8 phenyloctanoic acid [cytosol] | several | - | - | -
RHAP90tpp: R 3 Hydroxyphenyl acid transport diffusion C90   periplasm | 3 Hydroxy 9 phenylnonanoic acid [periplasm] ⇌ 3 Hydroxy 9 phenylnonanoic acid [cytosol] | several | - | - | -
RHAT60tpp: R 3 Hydroxyacetylthio acid transport diffusion C60   periplasm | 3 Hydroxy 6acetylthiohexanoic acid [periplasm] ⇌ 3 Hydroxy 6acetylthiohexanoic acid [cytosol] | several | - | - | -
SKMt2pp: Shikimate transport in via proton symport (periplasm) | H+ [periplasm] + Shikimate [periplasm] → H+ [cytosol] + Shikimate [cytosol] | several | - | bin2_SPAdes_re_assembly_contigs_fa_122 or bin2_SPAdes_re_assembly_contigs_fa_192 | -
SULFACabcpp: Sulfoacetate transport via ABC system (periplasm) | ATP [cytosol] + H2O [cytosol] + Sulfoacetate [periplasm] → ADP [cytosol] + H+ [cytosol] + Phosphate [cytosol] + Sulfoacetate [cytosol] | several | - | - | -
TNTtpp: Trinitrotoluene transport via diffusion  periplasm to cytosol  irreversible | 2 4 6 Trinitrotoluene [periplasm] → 2 4 6 Trinitrotoluene [cytosol] | several | - | - | -
TOLt2pp: Toluene transport in via proton symport | H+ [periplasm] + Toluene [periplasm] → H+ [cytosol] + Toluene [cytosol] | several | - | - | -
TTRCYCt2pp: Tetracycline transport | H+ [periplasm] + Tetracycline [periplasm] → H+ [cytosol] + Tetracycline [cytosol] | several | - | - | -
URAt2pp: Uracil transport in via proton symport (periplasm) | H+ [periplasm] + Uracil [periplasm] → H+ [cytosol] + Uracil [cytosol] | several | - | bin2_SPAdes_re_assembly_contigs_fa_125 | -
VNLNpp: Vanillinproton symport transport | H+ [periplasm] + Vanillin [periplasm] → H+ [cytosol] + Vanillin [cytosol] | several | - | - | -
XANt2pp: Xanthine transport in via proton symport (periplasm) | H+ [periplasm] + Xanthine [periplasm] → H+ [cytosol] + Xanthine [cytosol] | several | - | bin2_SPAdes_re_assembly_contigs_fa_125 | -
XANtpp: Xanthine reversible transport (periplasm) | Xanthine [periplasm] ⇌ Xanthine [cytosol] | several | - | - | -
ASO4rt2rpp: Arsenate reversible transport via symport (periplasm) | Arsenate [periplasm] + H+ [periplasm] → Arsenate [cytosol] + H+ [cytosol] | several | - | bin2_SPAdes_re_assembly_contigs_fa_114 | -
ASO4t4pp: Arsenate transporter via sodium antiport (periplasm) | Arsenate [cytosol] + Sodium [periplasm] → Arsenate [periplasm] + Sodium [cytosol] | several | - | - | -
CRNDt2rpp: D-carnitine outward transport (H+ antiport) | D-Carnitine [periplasm] + H+ [periplasm] → D-Carnitine [cytosol] + H+ [cytosol] | several | - | bin2_SPAdes_re_assembly_contigs_fa_156 | -
CRNt8pp: L-carnitine/D-carnitine antiporter (periplasm) | D-Carnitine [cytosol] + L-Carnitine [periplasm] → D-Carnitine [periplasm] + L-Carnitine [cytosol] | several | - | - | -
GLYBt2pp: Glycine betaine transport via proton symport (periplasm) | Glycine betaine [periplasm] + H+ [periplasm] → Glycine betaine [cytosol] + H+ [cytosol] | several | - | bin2_SPAdes_re_assembly_contigs_fa_156 | -
GLYBt3pp: Glycine betaine transport via proton antiport (periplasm) | Glycine betaine [cytosol] + H+ [periplasm] → Glycine betaine [periplasm] + H+ [cytosol] | several | - | - | -
ILEabcpp: L-isoleucine transport via ABC system (periplasm) | ATP [cytosol] + H2O [cytosol] + L-Isoleucine [periplasm] → ADP [cytosol] + H+ [cytosol] + L-Isoleucine [cytosol] + Phosphate [cytosol] | several | - | bin2_SPAdes_re_assembly_contigs_fa_47 | -
ILEt3pp: L-isoleucine transport out via proton antiport (periplasm) | H+ [periplasm] + L-Isoleucine [cytosol] → H+ [cytosol] + L-Isoleucine [periplasm] | several | - | - | -
LEUabcpp: L-leucine transport via ABC system (periplasm) | ATP [cytosol] + H2O [cytosol] + L-Leucine [periplasm] → ADP [cytosol] + H+ [cytosol] + L-Leucine [cytosol] + Phosphate [cytosol] | several | - | bin2_SPAdes_re_assembly_contigs_fa_47 | -
LEUt3pp: L-leucine transport out via proton antiport (periplasm) | H+ [periplasm] + L-Leucine [cytosol] → H+ [cytosol] + L-Leucine [periplasm] | several | - | - | -
METabcpp: L-methionine transport via ABC system (periplasm) | ATP [cytosol] + H2O [cytosol] + L-Methionine [periplasm] → ADP [cytosol] + H+ [cytosol] + L-Methionine [cytosol] + Phosphate [cytosol] | several | - | bin2_SPAdes_re_assembly_contigs_fa_47 | -
METt3pp: L-methionine tranport out via proton antiport (periplasm) | H+ [periplasm] + L-Methionine [cytosol] → H+ [cytosol] + L-Methionine [periplasm] | several | - | - | -
SPMDabcpp: Spermidine transport via ABC system (periplasm) | ATP [cytosol] + H2O [cytosol] + Spermidine [periplasm] → ADP [cytosol] + H+ [cytosol] + Phosphate [cytosol] + Spermidine [cytosol] | several | 3.6.3.31 | bin2_SPAdes_re_assembly_contigs_fa_73 | -
SPMDt3pp: Spermidine transport out via proton antiport (periplasm) | H+ [periplasm] + Spermidine [cytosol] → H+ [cytosol] + Spermidine [periplasm] | several | - | - | -
TRPt2rpp: L-tryptophan reversible transport via proton symport (periplasm) | H+ [periplasm] + L-Tryptophan [periplasm] → H+ [cytosol] + L-Tryptophan [cytosol] | several | - | bin2_SPAdes_re_assembly_contigs_fa_210 | -
TRPtipp: L-tryptophan transport out (periplasm) | L-Tryptophan [cytosol] → L-Tryptophan [periplasm] | several | - | - | -
TYRt2rpp: L-tyrosine reversible transport via proton symport (periplasm) | H+ [periplasm] + L-Tyrosine [periplasm] → H+ [cytosol] + L-Tyrosine [cytosol] | several | - | bin2_SPAdes_re_assembly_contigs_fa_210 | -
TYRtipp: L-tyrosine transport out (periplasm) | L-Tyrosine [cytosol] → L-Tyrosine [periplasm] | several | - | - | -
VALabcpp: L-valine transport via ABC system (periplasm) | ATP [cytosol] + H2O [cytosol] + L-Valine [periplasm] → ADP [cytosol] + H+ [cytosol] + Phosphate [cytosol] + L-Valine [cytosol] | several | - | bin2_SPAdes_re_assembly_contigs_fa_47 | -
VALt3pp: L-valine transport out via proton antiport (periplasm) | H+ [periplasm] + L-Valine [cytosol] → H+ [cytosol] + L-Valine [periplasm] | several | - | - | -